One subsystem of Lactobacillus brevis strain 15f (Tjmoutinho/Lactobacillus), a genome-scale metabolic model of Levilactobacillus brevis: 3 reactions and 4 genes.
The model file names no subsystems; reactions are grouped by the subsystem or pathway that their identifiers have in BiGG, VMH, KEGG or MetaCyc, so a group may be only a fragment of its pathway.

- ATP + Acetate <-> ADP + Acetylphosphate in the cytosol. ATP:acetate phosphotransferase (EC 2.7.2.1, 2.7.2.15), encoded by 1580__SBML_DOT9SBML_DOT__peg_._1162 or 1580__SBML_DOT9SBML_DOT__peg_._456.
- Phosphate + Acetyl-CoA <-> CoA + Acetylphosphate in the cytosol. acetyl-CoA:phosphate acetyltransferase (EC 2.3.1.8), encoded by 1580__SBML_DOT9SBML_DOT__peg_._475.
- L-Arginine + Taurine <-> Ornithine + Taurocyamine in the cytosol. L-arginine:taurine amidinotransferase (EC 2.1.4.1), encoded by 1580__SBML_DOT9SBML_DOT__peg_._766.

Subsystem: Taurine and hypotaurine metabolism